502393.12 (emmamglass/ProbioticsAndWomensHealth): Glycerophospholipid metabolism
Organism: Gemelliphila asaccharolytica
9 reactions and 6 genes.
The model file names no subsystems; reactions are grouped by the subsystem or pathway that their identifiers have in BiGG, VMH, KEGG or MetaCyc, so a group may be only a fragment of its pathway.
The model names genes by KEGG entries, such as apra:G3A50_08805. These are probably homologs, not this organism's own genes.

1. Phosphatidylcholine phosphatidohydrolase, EC 3.1.4.4
   Lecithin + H2O <-> Choline + H+ + 1,2-diacyl-sn-glycerol 3-phosphate  (cytosol)
   Genes: apra:G3A50_08805

2. Phosphatidylethanolamine phosphatidohydrolase, EC 3.1.4.4
   Phosphatidylethanolamine + H2O <-> H+ + Aminoethanol + 1,2-diacyl-sn-glycerol 3-phosphate  (cytosol)
   Genes: apra:G3A50_08805

3. CTP:phosphatidate cytidyltransferase, EC 2.7.7.41
   CTP + 1,2-diacyl-sn-glycerol 3-phosphate <-> PPi + CDP-diacylglycerol  (cytosol)
   Genes: gha:NCTC10459_01200

4. CDPdiacylglycerol:sn-glycerol-3-phosphate 3-phosphatidyltransferase, EC 2.7.8.5
   Glycerol-3-phosphate + CDP-diacylglycerol <-> Phosphatidylglycerophosphate + CMP + H+  (cytosol)
   Genes: gha:NCTC10459_00875

5. 1.1.1.8-RXN, EC 1.1.1.94
   NAD + Glycerol-3-phosphate <-> NADH + H+ + Glycerone-phosphate  (cytosol)
   Genes: gmo:NCTC11323_01143

6. Glycerol-3-Phosphate Dehydrogenase (Nad(P)+)-(Nadp), EC 1.1.1.94
   NADP + Glycerol-3-phosphate <-> NADPH + H+ + Glycerone-phosphate  (cytosol)
   Genes: gmo:NCTC11323_01143

7. Phsophatidyl-L-serine carboxy-lyase, EC 4.1.1.65
   H+ + ps_BS <-> CO2 + Phosphatidylethanolamine  (cytosol)
   Genes: gmo:NCTC11323_00398

8. cardiolipin synthase, EC 2.7.8.-
   2 Phosphatidylglycerol <-> Cardiolipin + Glycerol  (cytosol)
   Genes: gmo:NCTC11323_01190

9. CTP:sn-glycerol-3-phosphate cytidylyltransferase, EC 2.7.7.39
   CTP + Glycerol-3-phosphate <-> PPi + CDPglycerol  (cytosol)

Genes: gha:NCTC10459_00875, apra:G3A50_08805, gha:NCTC10459_01200, gmo:NCTC11323_01143, gmo:NCTC11323_00398, gmo:NCTC11323_01190